# Glycine, serine and threonine metabolism - Francisella tularensis subsp. tularensis FSC198
KEGG pathway ftf00260
Organism: Francisella tularensis subsp. tularensis FSC198 (Prokaryotes > Bacteria > other Gammaproteobacteria > Francisella)
Genes are placed on KEGG's reference pathway by orthology. The organism may not use every step.
Class: Metabolism > Amino acid metabolism

Serine is derived from 3-phospho-D-glycerate, an intermediate of glycolysis, and glycine is derived from serine. Threonine is an essential amino acid, which animals cannot synthesize. In bacteria and plants, threonine is derived from aspartate.

## Serine biosynthesis, glycerate-3P => serine (module M00020, complete in this genome)
(1) 3-Phospho-D-glycerate <=> 3-Phosphonooxypyruvate. 3-Phospho-D-glycerate + NAD+ <=> 3-Phosphonooxypyruvate + NADH + H+ (R01513, EC 1.1.1.95). Catalysed by D-3-phosphoglycerate dehydrogenase / 2-oxoglutarate reductase: serA (FTF1230).
(2) 3-Phosphonooxypyruvate <=> O-Phospho-L-serine. O-Phospho-L-serine + 2-Oxoglutarate <=> 3-Phosphonooxypyruvate + L-Glutamate (R04173, EC 2.6.1.52). Catalysed by phosphoserine aminotransferase: serC (FTF0560c).
(3) O-Phospho-L-serine => L-Serine. O-Phospho-L-serine + H2O <=> L-Serine + Orthophosphate (R00582, EC 3.1.3.3). Catalysed by phosphoserine phosphatase: FTF0568.

## Glycine cleavage system (module M00621, complete in this genome)
(1) Glycine + Lipoylprotein <=> [Protein]-S8-aminomethyldihydrolipoyllysine + CO2 (R03425, EC 1.4.4.2). Catalysed by glycine cleavage system P protein (glycine dehydrogenase) subunit 1: gcvP1 (FTF0409); glycine cleavage system P protein (glycine dehydrogenase) subunit 2: gcvP2 (FTF0410).
(2) [Protein]-S8-aminomethyldihydrolipoyllysine + Tetrahydrofolate <=> Dihydrolipoylprotein + 5,10-Methylenetetrahydrofolate + Ammonia (R04125, EC 2.1.2.10). Catalysed by glycine cleavage system T protein (aminomethyltransferase): gcvT (FTF0407).
(3) Dihydrolipoylprotein => Lipoylprotein. Dihydrolipoylprotein + NAD+ <=> Lipoylprotein + NADH + H+ (R03815, EC 1.8.1.4). Catalysed by dihydrolipoyl dehydrogenase: lpd (FTF1483c).
(4) From the substrate of step 2: Glycine + Tetrahydrofolate => Ammonia + 5,10-Methylenetetrahydrofolate. Glycine + Tetrahydrofolate + NAD+ <=> 5,10-Methylenetetrahydrofolate + Ammonia + CO2 + NADH + H+ (R01221, EC 1.4.1.27). Catalysed by glycine cleavage system P protein (glycine dehydrogenase) subunit 1: gcvP1; glycine cleavage system P protein (glycine dehydrogenase) subunit 2: gcvP2; dihydrolipoyl dehydrogenase: lpd; glycine cleavage system T protein (aminomethyltransferase): gcvT; glycine cleavage system H protein: gcvH1 (FTF0408), gcvH2 (FTF0812).

## Further reactions
  4-Phospho-L-aspartate => L-Aspartate 4-semialdehyde. L-Aspartate 4-semialdehyde + Orthophosphate + NADP+ <=> 4-Phospho-L-aspartate + NADPH + H+ (R02291, EC 1.2.1.11). Catalysed by aspartate-semialdehyde dehydrogenase: asd (FTF0425c).
  O-Phospho-L-homoserine => L-Threonine. O-Phospho-L-homoserine + H2O <=> L-Threonine + Orthophosphate (R01466, EC 4.2.3.1). Catalysed by threonine synthase: thrC1 (FTF0428).
  Glycine <=> L-Serine. 5,10-Methylenetetrahydrofolate + Glycine + H2O <=> Tetrahydrofolate + L-Serine (R00945, EC 2.1.2.1). Catalysed by glycine hydroxymethyltransferase: glyA (FTF1241).
  L-Serine => Pyruvate. L-Serine <=> Pyruvate + Ammonia (R00220, EC 4.3.1.17). Catalysed by L-serine dehydratase: sdaA (FTF0577).
  Glycine <=> L-2-Amino-3-oxobutanoic acid. Acetyl-CoA + Glycine <=> CoA + L-2-Amino-3-oxobutanoic acid (R00371, EC 2.3.1.29). Catalysed by glycine C-acetyltransferase: kbl (FTF0714c).
  L-Threonine => L-2-Amino-3-oxobutanoic acid. L-Threonine + NAD+ <=> L-2-Amino-3-oxobutanoic acid + NADH + H+ (R01465, EC 1.1.1.103). Catalysed by threonine 3-dehydrogenase: tdh (FTF0713c).
  L-Serine => Phosphatidylserine. CDP-diacylglycerol + L-Serine <=> CMP + Phosphatidylserine (R01800, EC 2.7.8.8). Catalysed by CDP-diacylglycerol---serine O-phosphatidyltransferase: FTF0835.
  L-Serine => L-Tryptophan. L-Serine + Indoleglycerol phosphate <=> L-Tryptophan + D-Glyceraldehyde 3-phosphate + H2O (R02722, EC 4.2.1.20). Catalysed by tryptophan synthase alpha chain: trpA (FTF1772c); tryptophan synthase beta chain: trpB (FTF1773c).
  2-Phospho-D-glycerate <=> 3-Phospho-D-glycerate (R01518, EC 5.4.2.12). Catalysed by 2,3-bisphosphoglycerate-independent phosphoglycerate mutase: gpmI (FTF1329).

## Compounds on the reference map, across all species
CO2; Ammonia; Pyruvate; Glycine; Glyoxylate; L-Aspartate; L-Serine; L-Tryptophan; L-Cysteine; Tetrahydrofolate; 2-Oxobutanoate; Choline; 5,10-Methylenetetrahydrofolate; Hydroxypyruvate; L-Threonine; 3-Phospho-D-glycerate; Sarcosine; D-Glycerate; L-Homoserine; Creatine; 5-Aminolevulinate; L-Aspartate 4-semialdehyde; Methylglyoxal; Betaine aldehyde; Guanidinoacetate; 2-Phospho-D-glycerate; Betaine; D-Serine; 1,3-Diaminopropane; O-Phospho-L-serine; N,N-Dimethylglycine; O-Phospho-L-homoserine; [Protein]-S8-aminomethyldihydrolipoyllysine; Aminoacetone; Lipoylprotein; L-Cystathionine; Phosphatidylserine; Dihydrolipoylprotein; 4-Phospho-L-aspartate; (R)-1-Aminopropan-2-ol; 3-Phosphonooxypyruvate; L-2,4-Diaminobutanoate; L-2-Amino-3-oxobutanoic acid; L-Allothreonine; Ectoine; N(gamma)-Acetyldiaminobutyrate; 5-Hydroxyectoine; N(alpha)-Acetyl-L-2,4-diaminobutyrate

## Modules complete in this genome
  Serine biosynthesis, glycerate-3P => serine (M00020)
  Glycine cleavage system (M00621)

## Related pathways
  Glycolysis / Gluconeogenesis; Citrate cycle (TCA cycle); Purine metabolism; Alanine, aspartate and glutamate metabolism; Cysteine and methionine metabolism; Valine, leucine and isoleucine biosynthesis; Lysine biosynthesis; Arginine and proline metabolism; Cyanoamino acid metabolism; D-Amino acid metabolism; Glycerophospholipid metabolism; Pyruvate metabolism; Glyoxylate and dicarboxylate metabolism; Propanoate metabolism; Methane metabolism; Porphyrin metabolism; Sulfur metabolism
